AGORA2 Bifidobacterium animalis lactis DSM 10140: Nucleotide interconversion
Organism: Bifidobacterium animalis lactis DSM 10140
42 reactions and 23 genes.

reaction | equation | compartment | EC | gene rule | PMID
ADK1: Adenylate Kinase | AMP + ATP <=> 2 ADP | cytosol | 2.7.4.3 | 555970.3.410_17.peg | -
ADK10: adenylate kinase (dTTP) | AMP + dTTP <=> ADP + dTDP | cytosol | - | 555970.3.410_17.peg | -
ADK2: adenylate kinase (Inorganic triphosphate) | AMP + triphosphate(5-) <=> ADP + Diphosphate | cytosol | 2.7.4.3 | 555970.12.peg.421 | -
ADK3: Adentylate Kinase (GTP) | AMP + GTP <=> ADP + GDP | cytosol | 2.7.4.10, 2.7.4.4 | 555970.3.410_17.peg | -
ADNCYC: Adenylate Cyclase | ATP => 3,5-cyclic AMP(1-) + Diphosphate | cytosol | 4.6.1.1 | 555970.12.peg.92 | -
ADPRDP: ADPribose Diphosphatase | ADPribose + H2O => AMP + 2 H+ + alpha-D-Ribose 5-phosphate | cytosol | 3.6.1.13 | 555970.12.peg.990 or 555970.12.peg.994 | -
ADSS: Adenylosuccinate Synthase | L-aspartate + GTP + IMP => N6-(1,2-Dicarboxyethyl)-AMP + GDP + 2 H+ + phosphate | cytosol | 6.3.4.4 | 555970.3.127.peg | -
BPNT: 3, 5-Bisphosphate Nucleotidase | H2O + adenosine 3,5-bismonophosphate(4-) => AMP + phosphate | cytosol | 3.1.3.7, 3.1.3.97 | - | -
CTPS1: CTP Synthase (NH3) | ATP + Ammonium + UTP => ADP + CTP + 2 H+ + phosphate | cytosol | 6.3.4.2 | 555970.12.peg.932 | -
ADK5: adenylate kinase (CTP) | AMP + CTP <=> ADP + CDP | cytosol | - | 555970.3.410_17.peg | -
RNDR3: Ribonucleoside-Diphosphate Reductase (CDP) | CDP + Reduced thioredoxin => dCDP + H2O + Oxidized thioredoxin | cytosol | 1.17.4.1 | 555970.12.peg.344 and 555970.12.peg.345 and 555970.12.peg.343 | -
ADK8: adenylate kinase (dCTP) | AMP + dCTP <=> ADP + dCDP | cytosol | - | 555970.3.410_17.peg | -
RNTR3: ribonucleoside-triphosphate reductase (CTP) | CTP + Reduced thioredoxin => dCTP + H2O + Oxidized thioredoxin | cytosol | 1.17.4.2 | 555970.12.peg.1331 | -
DGK1: Deoxyguanylate Kinase (dGMP:ATP) | ATP + dGMP <=> ADP + dGDP | cytosol | 2.7.4.12, 2.7.4.13, 2.7.4.8 | 555970.12.peg.648 | -
ADK9: adenylate kinase (dGTP) | AMP + dGTP <=> ADP + dGDP | cytosol | - | 555970.3.410_17.peg | -
IMPD: IMP Dehydrogenase | H2O + IMP + NAD+ => H+ + NADH + Xanthosine 5-phosphate | cytosol | 1.1.1.205 | 555970.3.968_19.peg | -
GMPS2: GMP Synthase | ATP + L-glutamine + H2O + Xanthosine 5-phosphate => AMP + L-glutamate + GMP + 2 H+ + Diphosphate | cytosol | 6.3.5.2 | 555970.3.531_17.peg or 555970.3.773_17.peg | -
GK1: Guanylate Kinase (GMP:ATP) | ATP + GMP <=> ADP + GDP | cytosol | 2.7.4.8 | 555970.12.peg.648 | -
GK2: guanylate kinase (GMPdATP) | dATP + GMP <=> dADP + GDP | cytosol | 2.7.4.8 | 555970.12.peg.648 | -
ADK7: adenylate kinase (dATP) | AMP + dATP <=> ADP + dADP | cytosol | - | 555970.3.410_17.peg | -
r0345: ATP:AMP Phosphotransferase Ec:2.7.4.11 | ATP + dAMP(2-) <=> ADP + dADP | cytosol | 2.7.4.11 | 555970.12.peg.421 | -
NTD9: 5-Nucleotidase (GMP) | GMP + H2O => Guanosine + phosphate | cytosol | 3.1.3.5 | 555970.12.peg.482 | -
GNNUC: Guanosine ribohydrolase | Guanosine + H2O => Guanine + D-ribose | cytosol | 3.2.2.1 | 555970.12.peg.1508 or 555970.12.peg.1451 or 555970.12.peg.1262 | -
NTD10: 5-Nucleotidase (XMP) | H2O + Xanthosine 5-phosphate => phosphate + xanthosine | cytosol | 3.1.3.5 | 555970.12.peg.482 | -
XTSNH: Xanthosine hydrolase | H2O + xanthosine => D-ribose + Xanthine | cytosol | 3.2.2.8 | 555970.12.peg.1508 or 555970.12.peg.1451 or 555970.12.peg.1262 | -
INSH: Inosine hydrolase | H2O + Inosine => Hypoxanthine + D-ribose | cytosol | 3.2.2.8 | 555970.12.peg.1508 or 555970.12.peg.1451 or 555970.12.peg.1262 | -
NTD6: 5-Nucleotidase (dAMP) | dAMP(2-) + H2O => 2-deoxyadenosine + phosphate | cytosol | 3.1.3.5, 3.1.3.89 | 555970.12.peg.482 | -
DADA: Deoxyadenosine Deaminase | 2-deoxyadenosine + H2O + H+ => Deoxyinosine + Ammonium | cytosol | 3.5.4.4 | 555970.12.peg.972 | -
NTD7: 5-Nucleotidase (AMP) | AMP + H2O => Adenosine + phosphate | cytosol | 3.1.3.5 | 555970.12.peg.482 | -
NTD8: 5-Nucleotidase (dGMP) | dGMP + H2O => Deoxyguanosine + phosphate | cytosol | 3.1.3.5, 3.1.3.89 | 555970.12.peg.482 | -
RNDR1: Ribonucleoside-Diphosphate Reductase (ADP) | ADP + Reduced thioredoxin => dADP + H2O + Oxidized thioredoxin | cytosol | 1.17.4.1 | 555970.12.peg.344 and 555970.12.peg.345 and 555970.12.peg.343 | -
RNDR2: Ribonucleoside-Diphosphate Reductase (GDP) | GDP + Reduced thioredoxin => dGDP + H2O + Oxidized thioredoxin | cytosol | 1.17.4.1 | 555970.12.peg.344 and 555970.12.peg.345 and 555970.12.peg.343 | -
RNDR4: Ribonucleoside-Diphosphate Reductase (UDP) | Reduced thioredoxin + UDP => dUDP + H2O + Oxidized thioredoxin | cytosol | 1.17.4.1 | 555970.12.peg.344 and 555970.12.peg.345 and 555970.12.peg.343 | -
ADK11: adenylate kinase (dUTP) | AMP + dUTP <=> ADP + dUDP | cytosol | - | 555970.3.410_17.peg | -
URIDK3: ATP:dUMP Phosphotransferase | ATP + dUMP <=> ADP + dUDP | cytosol | 3.2.1.18 | 555970.12.peg.791 | -
RNTR1: ribonucleoside-triphosphate reductase (ATP) | ATP + Reduced thioredoxin => dATP + H2O + Oxidized thioredoxin | cytosol | 1.17.4.2 | 555970.12.peg.1331 | -
RNTR2: ribonucleoside-triphosphate reductase (GTP) | GTP + Reduced thioredoxin => dGTP + H2O + Oxidized thioredoxin | cytosol | 1.17.4.2 | 555970.12.peg.1331 | -
RNTR4: ribonucleoside-triphosphate reductase (UTP) | Reduced thioredoxin + UTP => dUTP + H2O + Oxidized thioredoxin | cytosol | 1.17.4.2 | 555970.12.peg.1331 | -
TMDS: Thymidylate Synthase | dUMP + 5,10-Methylenetetrahydrofolate => 7,8-Dihydrofolate + dTMP | cytosol | 2.1.1.45 | 555970.3.463_20.peg | -
DTMPK: DTMP Kinase | ATP + dTMP => ADP + dTDP | cytosol | 2.7.4.12, 2.7.4.13, 2.7.4.9 | 555970.12.peg.233 | -
UMPK: UMP Kinase | ATP + UMP <=> ADP + UDP | cytosol | 2.7.4.14, 2.7.4.22, 2.7.4.4 | 555970.12.peg.791 | -
UTPATPT: Uridine triphosphate:AMP phosphotransferase | AMP + UTP <=> ADP + UDP | cytosol | 2.7.4.10 | 555970.3.410_17.peg | -

Genes: 555970.3.410_17.peg, 555970.12.peg.421, 555970.12.peg.92, 555970.12.peg.990, 555970.12.peg.994, 555970.3.127.peg, 555970.12.peg.932, 555970.12.peg.972, 555970.12.peg.648, 555970.12.peg.233, 555970.3.531_17.peg, 555970.3.773_17.peg, 555970.12.peg.1508, 555970.12.peg.1451, 555970.12.peg.1262, 555970.3.968_19.peg, 555970.12.peg.482, 555970.12.peg.344, 555970.12.peg.345, 555970.12.peg.343, 555970.12.peg.1331, 555970.3.463_20.peg, 555970.12.peg.791